Lactobacillus mali strain ATCC 27304 (Tjmoutinho/Lactobacillus): Streptomycin biosynthesis
Organism: Liquorilactobacillus mali
7 reactions and 7 genes.
The model file names no subsystems; reactions are grouped by the subsystem or pathway that their identifiers have in BiGG, VMH, KEGG or MetaCyc, so a group may be only a fragment of its pathway.

1. dTTP:alpha-D-glucose-1-phosphate thymidylyltransferase, EC 2.7.7.24
   Glucose-1-phosphate + TTP <=> PPi + dTDPglucose  (cytosol)
   Genes: 1618_._3_._peg_._787

2. dTDPglucose 4,6-hydro-lyase, EC 4.2.1.46
   dTDPglucose => H2O + dTDP-4-oxo-6-deoxy-D-glucose  (cytosol)
   Genes: 1618_._3_._peg_._789

3. dTDP-4-dehydro-6-deoxy-D-glucose 3,5-epimerase, EC 5.1.3.13
   dTDP-4-oxo-6-deoxy-D-glucose <=> dTDP-4-oxo-L-rhamnose  (cytosol)
   Genes: 1618_._3_._peg_._788

4. dTDP-6-deoxy-L-mannose:NADP+ 4-oxidoreductase, EC 1.1.1.133
   NADP + dTDP-rhamnose <=> NADPH + H+ + dTDP-4-oxo-L-rhamnose  (cytosol)
   Genes: 1618_._3_._peg_._790 or 1618_._3_._peg_._790

5. 1D-myo-Inositol 3-phosphate phosphohydrolase, EC 3.1.3.25
   H2O + Inositol 3-phosphate => Phosphate + L-Inositol  (cytosol)
   Genes: 1618_._3_._peg_._142

6. ATP:streptomycin 6-phosphotransferase, EC 2.7.1.72
   ATP + Streptomycin <=> ADP + Streptomycin 6-phosphate  (cytosol)
   Genes: 1618_._3_._peg_._1612

7. ATP:D-glucose 6-phosphotransferase, EC 2.7.1.1, 2.7.1.2
   ATP + D-Glucose <=> ADP + H+ + D-glucose-6-phosphate  (cytosol)
   Genes: 1618_._3_._peg_._69